# Valine, leucine and isoleucine biosynthesis - Streptococcus suis S735 (serotype 2)
KEGG pathway sup00290
Organism: Streptococcus suis S735 (serotype 2) (Prokaryotes > Bacteria > Bacilli > Streptococcus)
The steps and any description are KEGG's general ones. This genome's genes are matched to them by orthology.
Class: Metabolism > Amino acid metabolism

## Valine/isoleucine biosynthesis, pyruvate => valine / 2-oxobutanoate => isoleucine (module M00019, complete in this genome)
1) Pyruvate => (S)-2-Acetolactate. (S)-2-Acetolactate + CO2 <=> 2 Pyruvate (R00226, EC 2.2.1.6). Catalysed by acetolactate synthase I/II/III large subunit: YYK_08075; acetolactate synthase I/III small subunit: ilvH (YYK_08070).
2) (S)-2-Acetolactate <=> 3-Hydroxy-3-methyl-2-oxobutanoic acid (R05071, EC 1.1.1.86). Catalysed by ketol-acid reductoisomerase: YYK_08065.
3) 3-Hydroxy-3-methyl-2-oxobutanoic acid <=> (R)-2,3-Dihydroxy-3-methylbutanoate. (R)-2,3-Dihydroxy-3-methylbutanoate + NADP+ <=> 3-Hydroxy-3-methyl-2-oxobutanoic acid + NADPH + H+ (R04440, EC 1.1.1.86). Catalysed by ketol-acid reductoisomerase: YYK_08065.
  Alternative to steps 2-3: (S)-2-Acetolactate => (R)-2,3-Dihydroxy-3-methylbutanoate. (R)-2,3-Dihydroxy-3-methylbutanoate + NADP+ <=> (S)-2-Acetolactate + NADPH + H+ (R04439, EC 1.1.1.86). Catalysed by ketol-acid reductoisomerase: YYK_08065.
4) (R)-2,3-Dihydroxy-3-methylbutanoate => 3-Methyl-2-oxobutanoic acid. (R)-2,3-Dihydroxy-3-methylbutanoate <=> 3-Methyl-2-oxobutanoic acid + H2O (R04441, EC 4.2.1.9). Catalysed by dihydroxy-acid dehydratase: YYK_08095.
5) 3-Methyl-2-oxobutanoic acid => L-Valine. L-Valine + 2-Oxoglutarate <=> 3-Methyl-2-oxobutanoic acid + L-Glutamate (R01214, EC 2.6.1.42). Catalysed by branched-chain amino acid aminotransferase: YYK_03430.
6) New starting compound: 2-Oxobutanoate => (S)-2-Aceto-2-hydroxybutanoate. Pyruvate + 2-Oxobutanoate <=> (S)-2-Aceto-2-hydroxybutanoate + CO2 (R08648, EC 2.2.1.6). Catalysed by acetolactate synthase I/II/III large subunit: YYK_08075; acetolactate synthase I/III small subunit: ilvH.
7) (S)-2-Aceto-2-hydroxybutanoate <=> (R)-3-Hydroxy-3-methyl-2-oxopentanoate (R05069, EC 1.1.1.86). Catalysed by ketol-acid reductoisomerase: YYK_08065.
8) (R)-3-Hydroxy-3-methyl-2-oxopentanoate <=> (R)-2,3-Dihydroxy-3-methylpentanoate. (R)-2,3-Dihydroxy-3-methylpentanoate + NADP+ <=> (R)-3-Hydroxy-3-methyl-2-oxopentanoate + NADPH + H+ (R05068, EC 1.1.1.86). Catalysed by ketol-acid reductoisomerase: YYK_08065.
9) (R)-2,3-Dihydroxy-3-methylpentanoate => (S)-3-Methyl-2-oxopentanoic acid. (R)-2,3-Dihydroxy-3-methylpentanoate <=> (S)-3-Methyl-2-oxopentanoic acid + H2O (R05070, EC 4.2.1.9). Catalysed by dihydroxy-acid dehydratase: YYK_08095.
10) (S)-3-Methyl-2-oxopentanoic acid => L-Isoleucine. L-Isoleucine + 2-Oxoglutarate <=> (S)-3-Methyl-2-oxopentanoic acid + L-Glutamate (R02199, EC 2.6.1.42). Catalysed by branched-chain amino acid aminotransferase: YYK_03430.

## Leucine biosynthesis, 2-oxoisovalerate => 2-oxoisocaproate (module M00432, complete in this genome)
1) 3-Methyl-2-oxobutanoic acid + Acetyl-CoA => alpha-Isopropylmalate. alpha-Isopropylmalate + CoA <=> Acetyl-CoA + 3-Methyl-2-oxobutanoic acid + H2O (R01213, EC 2.3.3.13). Catalysed by 2-isopropylmalate synthase: YYK_08375.
2) alpha-Isopropylmalate <=> (2R,3S)-3-Isopropylmalate. alpha-Isopropylmalate <=> 2-Isopropylmaleate + H2O (R03968, EC 4.2.1.33). Catalysed by 3-isopropylmalate/(R)-2-methylmalate dehydratase large subunit: YYK_08365; 3-isopropylmalate/(R)-2-methylmalate dehydratase small subunit: leuD (YYK_08360). Then: (2R,3S)-3-Isopropylmalate <=> 2-Isopropylmaleate + H2O (R04001, EC 4.2.1.33). Catalysed by 3-isopropylmalate/(R)-2-methylmalate dehydratase large subunit: YYK_08365; 3-isopropylmalate/(R)-2-methylmalate dehydratase small subunit: leuD.
3) (2R,3S)-3-Isopropylmalate => 4-Methyl-2-oxopentanoate. (2R,3S)-3-Isopropylmalate + NAD+ <=> (2S)-2-Isopropyl-3-oxosuccinate + NADH + H+ (R04426, EC 1.1.1.85). Catalysed by 3-isopropylmalate dehydrogenase: YYK_08370. Then: 4-Methyl-2-oxopentanoate + CO2 <=> (2S)-2-Isopropyl-3-oxosuccinate (R01652). Non-enzymatic.

## Isoleucine biosynthesis, pyruvate => 2-oxobutanoate (module M00535, partly present)
1) Pyruvate => (R)-2-Methylmalate. Reaction R07399. No gene is listed for this step.
2) (R)-2-Methylmalate => 2-Methylmaleate. (R)-2-Methylmalate <=> 2-Methylmaleate + H2O (R03896, EC 4.2.1.35). Catalysed by 3-isopropylmalate/(R)-2-methylmalate dehydratase large subunit: YYK_08365; 3-isopropylmalate/(R)-2-methylmalate dehydratase small subunit: leuD.
3) 2-Methylmaleate => D-erythro-3-Methylmalate. 2-Methylmaleate + H2O <=> D-erythro-3-Methylmalate (R03898, EC 4.2.1.35). Catalysed by 3-isopropylmalate/(R)-2-methylmalate dehydratase large subunit: YYK_08365; 3-isopropylmalate/(R)-2-methylmalate dehydratase small subunit: leuD.
4) D-erythro-3-Methylmalate => 2-Oxobutanoate. 2-Oxobutanoate + CO2 + NADH + H+ <=> D-erythro-3-Methylmalate + NAD+ (R00994, EC 1.1.1.85). Catalysed by 3-isopropylmalate dehydrogenase: YYK_08370.

## Further reactions
  L-Threonine => 2-Oxobutanoate. L-Threonine <=> 2-Oxobutanoate + Ammonia (R00996, EC 4.3.1.19). Catalysed by threonine dehydratase: YYK_08060.
  3-Methyl-2-oxobutanoic acid <=> L-Valine. L-Valine + Pyruvate <=> 3-Methyl-2-oxobutanoic acid + L-Alanine (R01215, EC 2.6.1.66). Catalysed by alanine-synthesizing transaminase: YYK_01505.
  L-Leucine <=> 4-Methyl-2-oxopentanoate. L-Leucine + 2-Oxoglutarate <=> 4-Methyl-2-oxopentanoate + L-Glutamate (R01090, EC 2.6.1.42). Catalysed by branched-chain amino acid aminotransferase: YYK_03430.

## Modules complete in this genome
  Valine/isoleucine biosynthesis, pyruvate => valine / 2-oxobutanoate => isoleucine (M00019)
  Isoleucine biosynthesis, threonine => 2-oxobutanoate => isoleucine (M00570)
  Leucine biosynthesis, 2-oxoisovalerate => 2-oxoisocaproate (M00432)
